L-tryptophan degradation VI (via tryptamine) in an organism or community that the file does not name
Subsystem of Oscillatoria-nigro-viridis (paromita98/RECONSTRUCTION-OF-GENOME-SCALE-METABOLIC-MODEL), a genome-scale metabolic model of an organism or community that the file does not name. It holds 19 reactions.

1. Tryptamine:oxygen oxidoreductase(deaminating)(flavin-containing) (rxn01564_c0), EC 1.4.3.4, 1.4.3.9
   H2O + O2 + Tryptamine -> NH3 + H2O2 + Indoleacetaldehyde  (cytosol)
   KEGG R02173; MetaNetX MNXR104952

2. indole-3-acetaldehyde:oxygen oxidoreductase (rxn11964_c0), EC 1.2.3.7
   H2O + O2 + Indoleacetaldehyde -> H+ + H2O2 + Indoleacetate  (cytosol)
   KEGG R02681; MetaNetX MNXR107663

3. Tyramine:oxygen oxidoreductase(deaminating)(flavin-containing) (rxn01715_c0), EC 1.4.3.4, 1.4.3.9
   H2O + O2 + Tyramine -> NH3 + H2O2 + 4-Hydroxyphenylacetaldehyde  (cytosol)
   KEGG R02382; MetaNetX MNXR104996

4. Aminoacetone:oxygen oxidoreductase(deaminating)(flavin-containing) (rxn01833_c0), EC 1.4.3.4, 1.4.3.9
   H2O + O2 + Aminoacetone -> NH3 + H2O2 + 2-Oxopropanal  (cytosol)
   KEGG R02529; MetaNetX MNXR95149

5. 4-[(1R)-2-Amino-1-hydroxyethyl]-1,2-benzenediol:oxygen oxidoreductase(deaminating)(flavin-containing) (rxn01836_c0), EC 1.4.3.4, 1.4.3.9
   H2O + O2 + Arterenol -> NH3 + H2O2 + 3,4-Dihydroxymandelaldehyde  (cytosol)
   KEGG R02532; MetaNetX MNXR94988

6. Phenethylamine:oxygen oxidoreductase (deaminating) (rxn01903_c0), EC 1.4.3.4, 1.4.3.9
   H2O + O2 + Phenethylamine -> NH3 + H2O2 + alpha-Tolualdehyde  (cytosol)
   KEGG R02613; MetaNetX MNXR102461

7. 5-Hydroxytryptamine:oxygen oxidoreductase(deaminating)(flavin-containing) (rxn02081_c0), EC 1.4.3.4, 1.4.3.9
   H2O + O2 + Serotonin -> NH3 + H2O2 + 5-Hydroxyindoleacetaldehyde  (cytosol)
   KEGG R02908; MetaNetX MNXR95082

8. 4-[(1R)-1-Hydroxy-2-(methylamino)ethyl]-1,2-benzenediol:oxygen oxidoreductase(deaminating)(flavin-containing) (rxn02087_c0), EC 1.4.3.4, 1.4.3.9
   H2O + O2 + L-Adrenaline -> H2O2 + 3,4-Dihydroxymandelaldehyde + Methanamine  (cytosol)
   KEGG R02919; MetaNetX MNXR107825

9. N-Acetylputrescine:oxygen oxidoreductase(deaminating)(flavin-containing) (rxn02826_c0), EC 1.4.3.4, 1.4.3.9
   H2O + O2 + N-Acetylputrescine -> NH3 + H2O2 + N4-Acetylaminobutanal  (cytosol)
   KEGG R04025; MetaNetX MNXR95900

10. 4-(2-Aminoethyl)-1,2-benzenediol:oxygen oxidoreductase(deaminating)(flavin-containing) (rxn02993_c0), EC 1.4.3.4, 1.4.3.9
   H2O + O2 + Dopamine -> NH3 + H2O2 + Protocatechuatealdehyde  (cytosol)
   KEGG R04300; MetaNetX MNXR94989

11. N-Methylhistamine:oxygen oxidoreductase (deaminating) (copper-containing) (rxn03195_c0), EC 1.4.3.4, 1.4.3.9
   H2O + O2 + 3-Methylhistamine -> NH3 + H2O2 + Methylimidazoleacetaldehyde  (cytosol)
   KEGG R04674; MetaNetX MNXR109037

12. 3-Methoxytyramine:oxygen oxidoreductase (deaminating) (copper-containing) (rxn03342_c0), EC 1.4.3.4, 1.4.3.9
   H2O + O2 + 3-Methoxytyramine -> NH3 + H2O2 + 3-Methoxy-4-hydroxyphenylacetaldehyde  (cytosol)
   KEGG R04890; MetaNetX MNXR94931

13. L-Normetanephrine:oxygen oxidoreductase (deaminating) (copper-containing) (rxn03345_c0), EC 1.4.3.4, 1.4.3.9
   H2O + O2 + L-Normetanephrine -> NH3 + H2O2 + 3-Methoxy-4-hydroxyphenylglycolaldehyde  (cytosol)
   KEGG R04893; MetaNetX MNXR109198

14. L-Metanephrine:oxygen oxidoreductase (deaminating) (flavin-containing) (rxn03346_c0), EC 1.4.3.4, 1.4.3.9
   H2O + O2 + L-Metanephrine -> H2O2 + Methanamine + 3-Methoxy-4-hydroxyphenylglycolaldehyde  (cytosol)
   KEGG R04894; MetaNetX MNXR109199

15. 3-Hydroxykynurenamine:oxygen oxidoreductase(deaminating)(flavin-containing) (rxn03358_c0), EC 1.4.3.4, 1.4.3.9
   O2 + 3-Hydroxykynurenamine -> NH3 + H2O2 + Quinoline-4,8-diol  (cytosol)
   KEGG R04907; MetaNetX MNXR94907

16. 5-Hydroxykynurenamine:oxygen oxidoreductase(deaminating)(flavin-containing) (rxn03359_c0), EC 1.4.3.4, 1.4.3.9
   O2 + 5-Hydroxykynurenamine -> NH3 + H2O2 + Quinoline-4,6-diol  (cytosol)

17. didemethylcitalopram:oxygen oxidoreductase(deaminating)(flavin-containing) (rxn11875_c0), EC 1.4.3.4, 1.4.3.9
   H2O + O2 + Didemethylcitalopram -> NH3 + H2O2 + Citalopram aldehyde  (cytosol)
   KEGG R08348; MetaNetX MNXR97217

18. Citalopram:oxygen oxidoreductase(deaminating)(flavin-containing) (rxn12038_c0), EC 1.4.3.4, 1.4.3.9
   H2O + O2 + Citalopram -> H2O2 + Citalopram aldehyde + (CH3)2NH  (cytosol)
   KEGG R08346; MetaNetX MNXR111897

19. Demethylcitalopram:oxygen oxidoreductase(deaminating)(flavin-containing) (rxn12039_c0), EC 1.4.3.4, 1.4.3.9
   H2O + O2 + Demethylcitalopram -> H2O2 + Methanamine + Citalopram aldehyde  (cytosol)
   KEGG R08347; MetaNetX MNXR111898